# Glycine, serine and threonine metabolism - Rhodococcus sp. DMU1
KEGG pathway rhdm00260
Organism: Rhodococcus sp. DMU1 (Prokaryotes > Bacteria > Actinomycetota > Rhodococcus)
Genes are placed on KEGG's reference pathway by orthology. The organism may not use every step.
Only part of this genome's gene assignments is listed here.
Class: Metabolism > Amino acid metabolism

Serine is derived from 3-phospho-D-glycerate, an intermediate of glycolysis, and glycine is derived from serine. Threonine is an essential amino acid, which animals cannot synthesize. In bacteria and plants, threonine is derived from aspartate.

## Ectoine biosynthesis, aspartate => ectoine (module M00033, complete in this genome)
Step 1: L-Aspartate => 4-Phospho-L-aspartate. Reaction R00480.
Step 2: 4-Phospho-L-aspartate => L-Aspartate 4-semialdehyde. Reaction R02291.
Step 3: L-Aspartate 4-semialdehyde => L-2,4-Diaminobutanoate. L-Glutamate + L-Aspartate 4-semialdehyde <=> 2-Oxoglutarate + L-2,4-Diaminobutanoate (R06977, EC 2.6.1.76). Catalysed by diaminobutyrate-2-oxoglutarate transaminase: ectB (HFP48_11695).
Step 4: L-2,4-Diaminobutanoate => N(gamma)-Acetyldiaminobutyrate. L-2,4-Diaminobutanoate + Acetyl-CoA <=> N(gamma)-Acetyldiaminobutyrate + CoA (R06978, EC 2.3.1.178). Catalysed by L-2,4-diaminobutyric acid acetyltransferase: ectA (HFP48_11700).
Step 5: N(gamma)-Acetyldiaminobutyrate => Ectoine. N(gamma)-Acetyldiaminobutyrate <=> H2O + Ectoine (R06979, EC 4.2.1.108). Catalysed by L-ectoine synthase: HFP48_11690.

## Serine biosynthesis, glycerate-3P => serine (module M00020, partly present)
Step 1: 3-Phospho-D-glycerate <=> 3-Phosphonooxypyruvate. 3-Phospho-D-glycerate + NAD+ <=> 3-Phosphonooxypyruvate + NADH + H+ (R01513, EC 1.1.1.95). Catalysed by D-3-phosphoglycerate dehydrogenase / 2-oxoglutarate reductase: HFP48_16875.
Step 2: 3-Phosphonooxypyruvate <=> O-Phospho-L-serine. Reaction R04173.
Step 3: O-Phospho-L-serine => L-Serine. O-Phospho-L-serine + H2O <=> L-Serine + Orthophosphate (R00582, EC 3.1.3.3). Catalysed by phosphoserine phosphatase: serB (HFP48_17095).

## Glycine cleavage system (module M00621, partly present)
Step 1: Glycine + Lipoylprotein => [Protein]-S8-aminomethyldihydrolipoyllysine + CO2. Reaction R03425.
Step 2: [Protein]-S8-aminomethyldihydrolipoyllysine + Tetrahydrofolate <=> Dihydrolipoylprotein + 5,10-Methylenetetrahydrofolate + Ammonia (R04125, EC 2.1.2.10). Catalysed by glycine cleavage system T protein (aminomethyltransferase): gcvT (HFP48_16165).
Step 3: Dihydrolipoylprotein => Lipoylprotein. Dihydrolipoylprotein + NAD+ <=> Lipoylprotein + NADH + H+ (R03815, EC 1.8.1.4). Catalysed by dihydrolipoyl dehydrogenase: lpdA (HFP48_20425), lpdA (HFP48_22840).
Step 4: From the substrate of step 2: Glycine + Tetrahydrofolate => Ammonia + 5,10-Methylenetetrahydrofolate. Glycine + Tetrahydrofolate + NAD+ <=> 5,10-Methylenetetrahydrofolate + Ammonia + CO2 + NADH + H+ (R01221, EC 1.4.1.27). Catalysed by dihydrolipoyl dehydrogenase: lpdA; glycine cleavage system T protein (aminomethyltransferase): gcvT; glycine cleavage system H protein: gcvH (HFP48_14620).

## Further reactions
  L-Homoserine => O-Phospho-L-homoserine. ATP + L-Homoserine <=> ADP + O-Phospho-L-homoserine (R01771, EC 2.7.1.39). Catalysed by homoserine kinase: HFP48_10765.
  Glycine <=> L-Serine. 5,10-Methylenetetrahydrofolate + Glycine + H2O <=> Tetrahydrofolate + L-Serine (R00945, EC 2.1.2.1). Catalysed by glycine hydroxymethyltransferase: HFP48_08440.
  L-Serine => Pyruvate. L-Serine <=> Pyruvate + Ammonia (R00220, EC 4.3.1.19). Catalysed by threonine dehydratase: ilvA (HFP48_15735).
  L-Serine + L-Homocysteine => L-Cystathionine. L-Serine + L-Homocysteine <=> L-Cystathionine + H2O (R01290, EC 4.2.1.22). Catalysed by cystathionine beta-synthase: HFP48_08375.
  L-Threonine => 2-Oxobutanoate. L-Threonine <=> 2-Oxobutanoate + Ammonia (R00996, EC 4.3.1.19). Catalysed by threonine dehydratase: ilvA.
  L-Serine => L-Cysteine. L-Serine + Hydrogen sulfide <=> L-Cysteine + H2O (R00891, EC 4.2.1.22). Catalysed by cystathionine beta-synthase: HFP48_08375.

## Modules complete in this genome
  Ectoine biosynthesis, aspartate => ectoine (M00033)
